Generic genome-scale metabolic model of Homo sapiens (QuantitativeBiology/ai-hackathon-humangem): Phenylalanine, tyrosine and tryptophan biosynthesis (part 1 of 2)
Organism: Homo sapiens
155 reactions and 120 genes.

1. glycine N-acyltransferase (N-arachidonoylglycine) (MAR03743), EC 2.3.1.13
   CoA + H+ + N-arachidonoylglycine <=> arachidonoyl-CoA + glycine  (mitochondria)
   Genes: GLYAT or GLYATL2 or GLYATL1
   Evidence: PMID 10903396, 10079066
   MetaNetX MNXR129238

2. L-Kynurenine,NADPH:oxygen oxidoreductase (3-hydroxylating) (MAR04220), EC 1.14.13.9
   3-hydroxy-L-kynurenine + H2O + NADP+ <=> H+ + kynurenine + NADPH + O2  (cytosol)
   Genes: KMO
   Rhea 20548, 20545; KEGG R01960; MetaNetX MNXR100947

3. kynurenine-oxoglutarate transaminase (AKG) (MAR04222), EC 2.6.1.7
   AKG + kynurenine => 4-hydroxy-2-quinolinecarboxylic acid + glutamate + H2O  (cytosol)
   Genes: KYAT3 or KYAT1
   Evidence: PMID 10756023, 10756023
   Rhea 65561, 65560; KEGG R12688; MetaNetX MNXR162453

4. kynurenine-oxoglutarate transaminase (3-hydroxy-L-kynurenine) (MAR04246), EC 2.6.1.7
   3-hydroxy-L-kynurenine + AKG <=> glutamate + H2O + xanthurenate  (cytosol)
   Genes: AADAT or KYAT3 or KYAT1
   Evidence: PMID 10559215, 8908429
   Rhea 65884; MetaNetX MNXR162468

5. glutamic-oxaloacetic transaminase 1 like (MAR06722), EC 2.6.1.-
   3-hydroxykynurenine-O-beta-D-glucoside + AKG <=> glutamate + H2O + xanthurenate-8-O-beta-D-glucoside  (cytosol)
   Genes: GOT1L1
   Evidence: PMID 10409626
   MetaNetX MNXR103701

6. L-Phenylalanine:2-oxoglutarate aminotransferase (MAR06725), EC 2.6.1.1, 2.6.1.5, 2.6.1.57
   AKG + phenylalanine <=> glutamate + phenylpyruvate  (cytosol)
   Genes: GOT1 or GOT2 or TAT
   Rhea 25152; KEGG R00694; MetaNetX MNXR126234

7. Phenylpyruvate:oxygen oxidoreductase (hydroxylating,decarboxylating) (MAR06726), EC 1.13.11.27
   O2 + phenylpyruvate => 2-hydroxyphenylacetate + CO2  (cytosol)
   Genes: HPD
   Rhea 31107; KEGG R01372; MetaNetX MNXR126511

8. Phenylpyruvate keto-enol-isomerase (MAR06727), EC 5.3.2.1
   phenylpyruvate => 2-hydroxy-3-phenylpropenoate  (cytosol)
   Genes: MIF
   Rhea 17097; KEGG R01378; MetaNetX MNXR197252

9. oxo-xanthurenate to xanthurenate conversion (MAR04248)
   H+ + oxo-xanthurenate <=> xanthurenate  (cytosol)
   Evidence: PMID 8986443, 8908429

10. L-Kynurenine hydrolase (MAR04224), EC 3.7.1.3
   H2O + kynurenine => alanine + anthranilate + H+  (cytosol)
   Genes: KYNU
   Evidence: PMID 12850267, 2243296, 2732805, 377059, 501446, 6027578, 6466295
   Rhea 16813; KEGG R00987; MetaNetX MNXR100946

11. kynurenine glucuronidation (MAR06720)
   2 H+ + kynurenine + UDP-glucuronate => 3-hydroxykynurenine-O-beta-D-glucoside + UDP  (cytosol)
   MetaNetX MNXR205613

12. 3-hydroxykynurenine-O-beta-D-glucoside reduction (MAR06721), EC 3.5.4.-
   3-hydroxykynurenine-O-beta-D-glucoside + NADH => 4-(2-amino-3-hydroxyphenyl)-4-oxobutanoic acid-O-glucoside + NAD+ + NH3  (cytosol)
   Evidence: PMID 10409626
   MetaNetX MNXR103675

13. glutathione transferase (3-hydroxykynurenine-O-beta-D-glucoside) (MAR06723), EC 2.5.1.18
   3-hydroxykynurenine-O-beta-D-glucoside + GSH <=> glutathionyl-3-hydroxykynurenine glucoside + H2O  (cytosol)
   Genes: MGST1 or GSTO2 or GSTP1 or MGST2 or GSTZ1 or GSTT2B or GSTM1 or GSTM5 or GSTM3 or MGST3 or GSTO1 or HPGDS or GSTM4 or GSTA4 or GSTA3 or GSTA5 or GSTK1 or GSTM2 or GSTA1 or GSTA2
   Evidence: PMID 10409626
   MetaNetX MNXR143337

14. 3-Hydroxy-L-kynurenine hydrolase (MAR04225), EC 3.7.1.3
   3-hydroxy-L-kynurenine + H2O => 3-hydroxyanthranilate + alanine  (cytosol)
   Genes: KYNU
   Rhea 25143; KEGG R02668; MetaNetX MNXR100656

15. catalase (3-hydroxyanthranilate) (MAR04227), EC 1.11.1.6
   2 3-hydroxyanthranilate + 4 O2 => cinnavalininate + 4 H+ + 2 H2O2 + 2 O2-  (cytosol)
   Genes: CAT
   KEGG R02670; MetaNetX MNXR191236

16. 2-Amino-3-carboxymuconate semialdehyde carboxy-lyase (MAR04231), EC 4.1.1.45
   2-amino-3-carboxymuconate semialdehyde + H+ => 2-aminomuconate semialdehyde + CO2  (cytosol)
   Genes: ACMSD
   Evidence: PMID 12140278
   Rhea 16557; KEGG R04323; MetaNetX MNXR197736

17. 2-aminomuconate semialdehyde to picolinic acid conversion (MAR04232)
   2-aminomuconate semialdehyde <=> H+ + H2O + picolinic acid  (cytosol)
   Evidence: PMID 9291104
   KEGG R11022; MetaNetX MNXR195554

18. 2-Aminomuconate semialdehyde:NAD+ 6-oxidoreductase (MAR04233), EC 1.2.1.32
   2-aminomuconate semialdehyde + H2O + NAD+ => 2-aminomuconate + 2 H+ + NADH  (cytosol)
   Rhea 14469; KEGG R03889

19. 2-aminomuconate reduction (MAR04235), EC 1.5.1.-
   2-aminomuconate + H2O + NADPH => 2-oxoadipate + NADP+ + NH3  (cytosol)
   KEGG R01938

20. glutaryl-CoA:electron-transfer flavoprotein 2,3-oxidoreductase (decarboxylating) (MAR04243), EC 1.3.8.6
   FAD + glutaryl-CoA + H+ => CO2 + crotonyl-CoA + FADH2  (mitochondria)
   Genes: GCDH
   Evidence: PMID 3081514
   Rhea 30847; KEGG R02487; MetaNetX MNXR198804

21. 3-hydroxy-L-kynurenine:2-oxoglutarate aminotransferase (MAR04244), EC 2.6.1.7
   3-hydroxy-L-kynurenine + AKG => 4-(2-amino-3-hydroxyphenyl)-2,4-dioxobutanoate + glutamate  (cytosol)
   Genes: AADAT or KYAT3 or KYAT1
   Evidence: PMID 1017797
   Rhea 65888; KEGG R04171; MetaNetX MNXR108708, MNXR94895

22. 4-(2-amino-3-hydroxyphenyl)-2,4-dioxobutanoate to xanthurenate conversion (MAR04245)
   4-(2-amino-3-hydroxyphenyl)-2,4-dioxobutanoate => H2O + xanthurenate  (cytosol)
   Evidence: PMID 18124509, 6027578
   Rhea 65893, 65892; KEGG R03954; MetaNetX MNXR105360, MNXR108552

23. 1-(1,2,3,4,5-pentahydroxypent... hydrolysis (MAR06708)
   1-(1,2,3,4,5-pentahydroxypent-1-yl)-1,2,3,4-tetrahydro-beta-carboline-3-carboxylate + H2O <=> mannose + tryptophan  (cytosol)
   Evidence: PMID 10493906
   MetaNetX MNXR103684

24. L-tryptophan:oxygen 2,3-oxidoreductase (decyclizing) (MAR04214), EC 1.13.11.11, 1.13.11.52
   O2 + tryptophan => L-formylkynurenine  (cytosol)
   Genes: IDO1 or TDO2 or IDO2
   Evidence: PMID 10564724, 446865, 7514170
   Rhea 24536; KEGG R00678; MetaNetX MNXR146593

25. arylformamidase (L-formylkynurenine) (MAR04216), EC 3.5.1.49, 3.5.1.9
   H2O + L-formylkynurenine => formate + H+ + kynurenine  (cytosol)
   Genes: AFMID
   Rhea 13009; KEGG R01959; MetaNetX MNXR153575

26. Formylkynurenine hydrolase (MAR04218), EC 3.7.1.3
   H2O + L-formylkynurenine => alanine + formylanthranilate + H+  (cytosol)
   Genes: KYNU
   Evidence: PMID 11354681, 162555, 17334708, 1772066
   KEGG R03936; MetaNetX MNXR101060, MNXR108539

27. N-Formylanthranilate amidohydrolase (MAR04219), EC 3.5.1.9
   formylanthranilate + H2O => anthranilate + formate + H+  (cytosol)
   Genes: AFMID
   Evidence: PMID 4140137, 4190298
   KEGG R00988; MetaNetX MNXR105316

28. L-tryptophan decarboxy-lyase (MAR06707), EC 4.1.1.28
   H+ + tryptophan => CO2 + tryptamine  (cytosol)
   Genes: DDC
   Rhea 30339; KEGG R00685; MetaNetX MNXR145476

29. S-Adenosyl-L-methionine:amine N-methyltransferase (MAR06711), EC 2.1.1.49
   SAM + tryptamine => H+ + N-methyltryptamine + SAH  (cytosol)
   Genes: INMT
   KEGG R02174; MetaNetX MNXR195676

30. Pictet-Spengler condensation of tryptamine with formaldehyde (MAR06712)
   formaldehyde + tryptamine => 1,2,3,4-tetrahydro-beta-carboline + H2O  (cytosol)
   Evidence: PMID 8891913
   MetaNetX MNXR138761

31. Tryptamine:oxygen oxidoreductase(deaminating) (MAR06713), EC 1.4.3.4, 1.4.3.22
   H2O + O2 + tryptamine => H+ + H2O2 + indole-3-acetaldehyde + NH3  (cytosol)
   Genes: AOC1 or MAOB or MAOA
   Rhea 59416; KEGG R02173; MetaNetX MNXR104952

32. Indole-3-acetaldehyde:NAD+ oxidoreductase (MAR06714), EC 1.2.1.3
   H2O + indole-3-acetaldehyde + NAD+ => 2 H+ + indoleacetate + NADH  (cytosol)
   Genes: ALDH3A2 or ALDH2 or ALDH1B1 or ALDH9A1 or ALDH7A1
   Rhea 30867; KEGG R02678; MetaNetX MNXR95744

33. S-adenosyl-L-methionine:(indol-3-yl)acetate O-methyltransferase (MAR06715), EC 2.1.1.6
   indoleacetate + SAM => methyl-indole-3-acetate + SAH  (cytosol)
   Genes: COMT or LRRC51
   Evidence: PMID 8527006
   Rhea 36131; KEGG R10452; MetaNetX MNXR188780

34. beta-carboline hydrolysis (MAR06709)
   beta-carboline + 2 H2O <=> tryptophan  (cytosol)
   MetaNetX MNXR205612

35. 5-hydroxy-L-tryptophan:oxygen 2,3-dioxygenase (indole-decyclizing) (MAR06716), EC 1.13.11.52
   5-hydroxy-L-tryptophan + O2 => 5-hydroxy-N-formylkynurenine  (cytosol)
   Genes: IDO1 or IDO2
   KEGG R02702; MetaNetX MNXR95083

36. Aryl-formylamine amidohydrolase (MAR06717), EC 3.5.1.9
   5-hydroxy-N-formylkynurenine + H2O => 5-hydroxykynurenine + formate + H+  (cytosol)
   Genes: AFMID
   KEGG R04911; MetaNetX MNXR143543

37. 5-Hydroxykynurenamine decarboxy-lyase (MAR06718), EC 4.1.1.28
   5-hydroxykynurenine + H+ => 5-hydroxykynurenamine + CO2  (cytosol)
   Genes: DDC
   Rhea 31219; KEGG R04909; MetaNetX MNXR95085

38. 5-Hydroxykynurenamine:oxygen oxidoreductase(deaminating)(flavin-containing) (MAR06719), EC 1.4.3.4
   5-hydroxykynurenamine + O2 => 4,6-dihydroxyquinoline + H+ + H2O2 + NH3  (cytosol)
   Genes: MAOB or MAOA
   KEGG R04908; MetaNetX MNXR95086

39. salsolinol hydrolysis (MAR06734)
   H2O + salsolinol <=> acetaldehyde + dopamine  (cytosol)
   Evidence: PMID 8891913, 10556560, 8891913, 10556560, 8891913, 10556560
   MetaNetX MNXR103573

40. 3-methoxytyramine to N-methylsalsolinol conversion (MAR06765)
   3-methoxytyramine + acetaldehyde <=> H2O + N-methylsalsolinol  (cytosol)
   Evidence: PMID 8891913, 10556560, 8891913, 8891913, 10556560, 10556560
   MetaNetX MNXR103579

41. salsolinol-1-carboxylate hydrolysis (MAR06738)
   H2O + salsolinol-1-carboxylate <=> dopamine + pyruvate  (cytosol)
   Evidence: PMID 10556560, 10556560, 8891914, 8891914, 8891914, 10556560
   MetaNetX MNXR103574

42. dopamine,ascorbate:oxygen oxidoreductase (beta-hydroxylating) (MAR06741), EC 1.14.17.1
   ascorbate + dopamine + O2 => dehydroascorbic acid + H2O + noradrenaline  (cytosol)
   Genes: DBH
   MetaNetX MNXR192347

43. Pictet-Spengler condensation of noradrenaline with formaldehyde (MAR06742)
   formaldehyde + noradrenaline => 4,6,7-trihydroxy-1,2,3,4-tetrahydroisoquinoline + H2O  (cytosol)
   Evidence: PMID 8891913
   MetaNetX MNXR103619

44. S-Adenosyl-L-methionine:phenylethanolamine N-methyltransferase (MAR06743), EC 2.1.1.28
   noradrenaline + SAM => adrenaline + H+ + SAH  (cytosol)
   Genes: PNMT
   Rhea 25269; KEGG R02533; MetaNetX MNXR188519

45. Pictet-Spengler condensation of adrenaline with formaldehyde (MAR06744)
   adrenaline + formaldehyde => H2O + N-methyl-4,6,7-trihydroxy-1,2,3,4-tetrahydroisoquinoline  (cytosol)
   Evidence: PMID 8891913
   MetaNetX MNXR103618

46. monoamine oxidase (adrenaline) (MAR06745), EC 1.4.3.4
   adrenaline + H2O + O2 => 3,4-dihydroxymandelaldehyde + H2O2 + methylamine  (cytosol)
   Genes: MAOB or MAOA
   Rhea 51168; KEGG R02919; MetaNetX MNXR107825

47. 3,4-Dihydroxymandelaldehyde:NAD+ oxidoreductase (MAR06753), EC 1.2.1.5
   3,4-dihydroxymandelaldehyde + H2O + NAD+ => 3,4-dihydroxymandelate + 2 H+ + NADH  (cytosol)
   Genes: ALDH3B1 or ALDH3A1 or ALDH3B2 or ALDH1A3
   Evidence: PMID 10424772, 11958479, 3466164
   KEGG R04882; MetaNetX MNXR94840

48. S-Adenosyl-L-methionine:catechol O-methyltransferase (MAR06755), EC 2.1.1.6
   3,4-dihydroxymandelate + SAM <=> H+ + SAH + vanillylmandelate  (cytosol)
   Genes: COMT or LRRC51
   KEGG R04887; MetaNetX MNXR198531

49. 3,4-Dihydroxymandelaldehyde:NADP+ oxidoreductase (MAR06754), EC 1.2.1.5
   3,4-dihydroxymandelaldehyde + H2O + NADP+ => 3,4-dihydroxymandelate + 2 H+ + NADPH  (cytosol)
   Genes: ALDH3B1 or ALDH3A1 or ALDH3B2
   Evidence: PMID 11790142, 12604221
   KEGG R04883; MetaNetX MNXR94841

50. 3,4-dihydroxyphenylethyleneglycol:NAD+ oxidoreductase (MAR06756), EC 1.1.1.1
   3,4-dihydroxymandelaldehyde + H+ + NADH <=> 3,4-dihydroxyphenylethyleneglycol + NAD+  (cytosol)
   Genes: ADHFE1 or ADH6 or ADH1A or ADH7 or ADH5 or ADH4 or ADH1C
   Rhea 31150, 31147; KEGG R04880; MetaNetX MNXR94833

51. S-Adenosyl-L-methionine:catechol O-methyltransferase (MAR06757), EC 2.1.1.6
   3,4-dihydroxyphenylethyleneglycol + SAM => 3-methoxy-4-hydroxyphenylethyleneglycol + H+ + SAH  (cytosol)
   Genes: COMT or LRRC51
   KEGG R04881; MetaNetX MNXR109187

52. S-Adenosyl-L-methionine:catechol O-methyltransferase (MAR06746), EC 2.1.1.6
   adrenaline + SAM => H+ + L-metanephrine + SAH  (cytosol)
   Genes: COMT or LRRC51
   Rhea 72251; KEGG R02920; MetaNetX MNXR198515

53. L-Metanephrine:oxygen oxidoreductase (deaminating) (flavin-containing) (MAR06747), EC 1.4.3.4
   H2O + L-metanephrine + O2 => 3-methoxy-4-hydroxyphenylglycolaldehyde + H2O2 + methylamine  (cytosol)
   Genes: MAOB or MAOA
   KEGG R04894; MetaNetX MNXR109199

54. 3-Methoxy-4-hydroxyphenylglycolaldehyde:NAD+ oxidoreductase (MAR06748), EC 1.2.1.5
   3-methoxy-4-hydroxyphenylglycolaldehyde + H2O + NAD+ => 2 H+ + NADH + vanillylmandelate  (cytosol)
   Genes: ALDH3B1 or ALDH3A1 or ALDH3B2
   Evidence: PMID 17379813, 18621017
   KEGG R04891; MetaNetX MNXR198853

55. 3-Methoxy-4-hydroxyphenylglycolaldehyde:NADP+ oxidoreductase (MAR06749), EC 1.2.1.5
   3-methoxy-4-hydroxyphenylglycolaldehyde + H2O + NADP+ => 2 H+ + NADPH + vanillylmandelate  (cytosol)
   Genes: ALDH3B1 or ALDH3A1 or ALDH3B2
   Evidence: PMID 17379813, 18621017
   KEGG R04892; MetaNetX MNXR198855

56. adrenaline to adrenochrome conversion (MAR06818)
   adrenaline + O2 => adrenochrome + H+ + 2 H2O  (cytosol)
   MetaNetX MNXR104046

57. crystallin zeta (adrenochrome-O-semiquinone) (MAR06819), EC 1.6.5.5
   adrenochrome-O-semiquinone + H+ + NADP+ <=> adrenochrome + NADPH  (cytosol)
   Genes: CRYZ
   Evidence: PMID 9164836
   MetaNetX MNXR103689

58. glutathione transferase (5-S-glutathionyl-adrenochrome hydroquinone) (MAR06820), EC 2.5.1.18
   5-S-glutathionyl-adrenochrome hydroquinone <=> adrenochrome + GSH  (cytosol)
   Genes: MGST1 or GSTO2 or GSTP1 or MGST2 or GSTZ1 or GSTT2B or GSTM1 or GSTM5 or GSTM3 or MGST3 or GSTO1 or HPGDS or GSTM4 or GSTA4 or GSTA3 or GSTA5 or GSTK1 or GSTM2 or GSTA1 or GSTA2
   Evidence: PMID 9164836, 9038184
   MetaNetX MNXR103691

59. glutathione transferase (5-S-glutathionyl-dopamine) (MAR06811), EC 2.5.1.18
   5-S-glutathionyl-dopamine <=> dopamine-O-quinone + GSH  (cytosol)
   Genes: MGST1 or GSTO2 or GSTP1 or MGST2 or GSTZ1 or GSTT2B or GSTM1 or GSTM5 or GSTM3 or MGST3 or GSTO1 or HPGDS or GSTM4 or GSTA4 or GSTA3 or GSTA5 or GSTK1 or GSTM2 or GSTA1 or GSTA2
   Evidence: PMID 9164836, 10903891
   MetaNetX MNXR103648

60. peroxidase (dopamine-O-quinone) (MAR06813), EC 1.11.1.7, 1.11.1.8, 1.11.2.2
   dopamine-O-quinone + H2O2 => H+ + 2 H2O + 2,3-Dihydro-1H-Indole-5,6-Dione  (cytosol)
   Genes: MPO or TPO or EPX or LPO
   MetaNetX MNXR205616

61. crystallin zeta (aminochrome-O-semiquinone) (MAR06814), EC 1.6.5.5
   aminochrome-O-semiquinone + NADP+ <=> 2,3-Dihydro-1H-Indole-5,6-Dione + NADPH  (cytosol)
   Genes: CRYZ
   MetaNetX MNXR103530

62. glutathione transferase (5-S-glutathionyl-noradrenochrome hydroquinone) (MAR06824), EC 2.5.1.18
   5-S-glutathionyl-noradrenochrome hydroquinone <=> GSH + noradrenochrome  (cytosol)
   Genes: MGST1 or GSTO2 or GSTP1 or MGST2 or GSTZ1 or GSTT2B or GSTM1 or GSTM5 or GSTM3 or MGST3 or GSTO1 or HPGDS or GSTM4 or GSTA4 or GSTA3 or GSTA5 or GSTK1 or GSTM2 or GSTA1 or GSTA2
   Evidence: PMID 9038184, 9164836
   MetaNetX MNXR103692

63. glutathione transferase (5-S-glutathionyl-L-dopa) (MAR06883), EC 2.5.1.18
   5-S-glutathionyl-L-dopa <=> GSH + L-dopaquinone  (cytosol)
   Genes: MGST1 or GSTO2 or GSTP1 or MGST2 or GSTZ1 or GSTT2B or GSTM1 or GSTM5 or GSTM3 or MGST3 or GSTO1 or HPGDS or GSTM4 or GSTA4 or GSTA3 or GSTA5 or GSTK1 or GSTM2 or GSTA1 or GSTA2
   Evidence: PMID 10903891, 10903891, 10903891, 10903891
   MetaNetX MNXR103572

64. glutathione transferase (5-S-glutathionyl-dopachrome hydroquinone) (MAR06886), EC 2.5.1.18
   5-S-glutathionyl-dopachrome hydroquinone <=> GSH + L-dopachrome  (cytosol)
   Genes: MGST1 or GSTO2 or GSTP1 or MGST2 or GSTZ1 or GSTT2B or GSTM1 or GSTM5 or GSTM3 or MGST3 or GSTO1 or HPGDS or GSTM4 or GSTA4 or GSTA3 or GSTA5 or GSTK1 or GSTM2 or GSTA1 or GSTA2
   Evidence: PMID 10903891
   MetaNetX MNXR103693

65. 2-carboxy-2,3-dihydro-5,6-dihydroxyindole to L-dopa conversion (MAR06876)
   2-carboxy-2,3-dihydro-5,6-dihydroxyindole + L-dopaquinone <=> L-dopa + L-dopachrome  (cytosol)
   Evidence: PMID 11744399
   KEGG R03672; MetaNetX MNXR108328

66. catechol O-methyltransferase (L-dopa) (MAR06730), EC 2.1.1.6
   L-dopa + SAM => 3-O-methyldopa + H+ + SAH  (cytosol)
   Genes: COMT or LRRC51
   Evidence: PMID 12075857
   Rhea 72259; MetaNetX MNXR188776

67. 3,4-Dihydroxy-L-phenylalanine carboxy-lyase (MAR06731), EC 4.1.1.28
   H+ + L-dopa => CO2 + dopamine  (cytosol)
   Genes: DDC
   Rhea 12273, 12272; KEGG R02080; MetaNetX MNXR94896

68. monoamine oxidase (dopamine) (MAR06758), EC 1.4.3.4, 1.4.3.21, 1.4.3.22
   dopamine + H2O + O2 => 3,4-dihydroxyphenylacetaldehyde + H+ + H2O2 + NH3  (cytosol)
   Genes: AOC1 or MAOB or AOC3 or AOC2 or MAOA
   Rhea 27946; KEGG R04300; MetaNetX MNXR94989

69. 3,4-Dihydroxyphenylacetaldehyde hydro-lyase (adding dopamine) (MAR06759), EC 3.5.99.14
   3,4-dihydroxyphenylacetaldehyde + dopamine <=> H2O + norlaudanosoline  (cytosol)
   Evidence: PMID 8891913, 10556560, 8891913, 8891913, 10556560, 10556560
   KEGG R04084; MetaNetX MNXR103580, MNXR108645

70. 3,4-dihydroxyphenylacetaldehyde:NAD+ oxidoreductase (MAR06760), EC 1.2.1.5
   3,4-dihydroxyphenylacetaldehyde + H2O + NAD+ => 3,4-dihydroxyphenylacetate + 2 H+ + NADH  (cytosol)
   Genes: ALDH3B1 or ALDH3A1 or ALDH3B2
   Rhea 69080; KEGG R03300; MetaNetX MNXR94831

71. S-Adenosyl-L-methionine:catechol O-methyltransferase (MAR06762), EC 2.1.1.6
   3,4-dihydroxyphenylacetate + SAM => H+ + homovanillate + SAH  (cytosol)
   Genes: COMT or LRRC51
   KEGG R03304; MetaNetX MNXR190430

72. 3,4-Dihydroxyphenylacetaldehyde:NADP+ oxidoreductase (MAR06761), EC 1.2.1.5
   3,4-dihydroxyphenylacetaldehyde + H2O + NADP+ => 3,4-dihydroxyphenylacetate + 2 H+ + NADPH  (cytosol)
   Genes: ALDH3B1 or ALDH3A1 or ALDH3B2
   KEGG R03302; MetaNetX MNXR94839

73. S-Adenosyl-L-methionine:catechol O-methyltransferase (MAR06763), EC 2.1.1.6
   dopamine + SAM => 3-methoxytyramine + H+ + SAH  (cytosol)
   Genes: COMT or LRRC51
   Rhea 72255; KEGG R04301; MetaNetX MNXR190940

74. 3-Methoxytyramine:oxygen oxidoreductase (deaminating) (copper-containing) (MAR06764), EC 1.4.3.4
   3-methoxytyramine + H2O + O2 => 3-methoxy-4-hydroxyphenylacetaldehyde + H+ + H2O2 + NH3  (cytosol)
   Genes: MAOB or MAOA
   KEGG R04890; MetaNetX MNXR94931

75. 3-Methoxy-4-hydroxyphenylacetaldehyde:NAD+ oxidoreductase (MAR06766), EC 1.2.1.5
   3-methoxy-4-hydroxyphenylacetaldehyde + H2O + NAD+ => 2 H+ + homovanillate + NADH  (cytosol)
   Genes: ALDH3B1 or ALDH3A1 or ALDH3B2 or ALDH1A3
   Evidence: PMID 17379813, 18621017
   KEGG R04888; MetaNetX MNXR94912

76. 3-Methoxy-4-hydroxyphenylacetaldehyde:NADP+ oxidoreductase (MAR06767), EC 1.2.1.5
   3-methoxy-4-hydroxyphenylacetaldehyde + H2O + NADP+ => 2 H+ + homovanillate + NADPH  (cytosol)
   Genes: ALDH3B1 or ALDH3A1 or ALDH3B2
   Evidence: PMID 1898068
   KEGG R04889; MetaNetX MNXR105380

77. Pictet-Spengler condensation of dopamine with formaldehyde (MAR06807)
   dopamine + formaldehyde => 6,7-dihydroxy-1,2,3,4-tetrahydroisoquinoline + H2O  (cytosol)
   Evidence: PMID 8891913
   Rhea 74859; MetaNetX MNXR103617

78. peroxidase (dopamine) (MAR06808), EC 1.11.1.7
   dopamine + H2O2 => dopamine-O-quinone + 2 H2O  (cytosol)
   Genes: EPX or LPO
   Evidence: PMID 9164836
   MetaNetX MNXR103787

79. 5-(S-L-cysteinyl)-dopaquinone to 5-S-cysteinyldopa conversion (MAR06878)
   5-(S-L-cysteinyl)-dopaquinone + L-dopa <=> 5-S-cysteinyldopa + L-dopaquinone  (cytosol)
   Evidence: PMID 10903891, 10903891, 10903891

80. 1,4-benzothiazine-O-quinonimine to 3,4-dihydro-1,4-benzothiazine-3... conversion (MAR06880)
   1,4-benzothiazine-O-quinonimine + 5-S-cysteinyldopa <=> 3,4-dihydro-1,4-benzothiazine-3-carboxylate + 5-(S-L-cysteinyl)-dopaquinone  (cytosol)
   Evidence: PMID 10490271, 10806337

81. 3,4-dihydro-1,4-benzothiazine-3-carboxylate decarboxylation (MAR06881)
   3,4-dihydro-1,4-benzothiazine-3-carboxylate => benzothiazine + CO2 + H+  (cytosol)
   Evidence: PMID 10806337, 10490271
   MetaNetX MNXR206536